One subsystem of Lactobacillus acidophilus DSM 9126 (Tjmoutinho/Lactobacillus), a genome-scale metabolic model of Lactobacillus acidophilus DSM 9126: 13 reactions and 12 genes.
The model file names no subsystems; reactions are grouped by the subsystem or pathway that their identifiers have in BiGG, VMH, KEGG or MetaCyc, so a group may be only a fragment of its pathway.

- UTP + D-Tagatose 6-phosphate <=> UDP + H+ + D-Tagatose 1,6-biphosphate in the cytosol. UTP:D-Tagatose 6-phosphate 1-phosphotransferase (EC 2.7.1.11), encoded by 1226676_._3_._peg_._1548 or 1226676_._3_._peg_._1549.
- CTP + D-Tagatose 6-phosphate <=> H+ + CDP + D-Tagatose 1,6-biphosphate in the cytosol. CTP:D-Tagatose 6-phosphate 1-phosphotransferase (EC 2.7.1.11), encoded by 1226676_._3_._peg_._1548 or 1226676_._3_._peg_._1549.
- ATP + D-Tagatose 6-phosphate <=> ADP + H+ + D-Tagatose 1,6-biphosphate in the cytosol. ATP:D-tagatose-6-phosphate 1-phosphotransferase (EC 2.7.1.11, 2.7.1.144, 2.7.1.56), encoded by 1226676_._3_._peg_._1390 or 1226676_._3_._peg_._569 or (1226676_._3_._peg_._1548 or 1226676_._3_._peg_._1549) or 1226676_._3_._peg_._1084.
- ITP + D-Tagatose 6-phosphate <=> H+ + IDP + D-Tagatose 1,6-biphosphate in the cytosol. ITP:D-Tagatose 6-phosphate 1-phosphotransferase (EC 2.7.1.11), encoded by 1226676_._3_._peg_._1548 or 1226676_._3_._peg_._1549.
- UDP-glucose <=> UDP-galactose in the cytosol. UDPglucose 4-epimerase (EC 5.1.3.2), encoded by 1226676_._3_._peg_._1092.
- UDP-galactose <=> UDP-D-galacto-1,4-furanose in the cytosol. UDP-D-galactopyranose furanomutase (EC 5.4.99.9), encoded by 1226676_._3_._peg_._1343.
- UTP + D-Galactose 1-phosphate <=> PPi + UDP-galactose in the cytosol. UTP:alpha-D-galactose-1-phosphate uridylyltransferase (EC 2.7.7.10), encoded by 1226676_._3_._peg_._1083 or 1226676_._3_._peg_._1453.
- H2O + Stachyose => Galactose + Melitose in the cytosol. a-galactosidase (stachyose) (EC 3.2.1.22), encoded by 1226676_._3_._peg_._1067 or 1226676_._3_._peg_._641.
- H2O + Melibiose <=> D-Glucose + Galactose in the cytosol. melibiose galactohydrolase (EC 3.2.1.22), encoded by 1226676_._3_._peg_._1067 or 1226676_._3_._peg_._641.
- ATP + Galactose <=> ADP + H+ + D-Galactose 1-phosphate in the cytosol. ATP:D-galactose 1-phosphotransferase (EC 2.7.1.6), encoded by 1226676_._3_._peg_._1084.
- H2O + Melitose => Sucrose + Galactose in the cytosol. Raffinose galactohydrolase (EC 3.2.1.22), encoded by 1226676_._3_._peg_._1067 or 1226676_._3_._peg_._641.
- H2O + Sucrose => D-Glucose + D-Fructose in the cytosol. sucrose glucohydrolase (EC 3.2.1.10, 3.2.1.20, 3.2.1.48), encoded by 1226676_._3_._peg_._1479.
- H2O + Manninotriose => Galactose + Melibiose in the cytosol. rxn03838 (EC 3.2.1.22), encoded by 1226676_._3_._peg_._1067 or 1226676_._3_._peg_._641.

Genes: 1226676_._3_._peg_._1548, 1226676_._3_._peg_._1549, 1226676_._3_._peg_._1390, 1226676_._3_._peg_._569, 1226676_._3_._peg_._1084, 1226676_._3_._peg_._1092, 1226676_._3_._peg_._1479, 1226676_._3_._peg_._1343, 1226676_._3_._peg_._1067, 1226676_._3_._peg_._641, 1226676_._3_._peg_._1083, 1226676_._3_._peg_._1453

Subsystem: Galactose metabolism